One subsystem of P_copri_DSM18205 (cumbof/muODE), a genome-scale metabolic model of an organism or community that the file does not name: 7 reactions and 3 genes.

1. 3-aminopropanal:NAD+ oxidoreductase, EC 1.2.1.3
   2 H+ + NADH + beta-Alanine <-> H2O + NAD + 3-Aminopropanal  (cytosol)
   Genes: NZ_GG662014_1_295 or NZ_GG662014_1_735

2. putrescine:2-oxoglutarate aminotransferase, EC 2.6.1.82
   2-Oxoglutarate + Putrescine -> L-Glutamate + 4-Aminobutanal  (cytosol)
   Genes: NZ_GG662014_1_513

3. 5-Aminopentanoate:2-oxoglutarate aminotransferase, EC 2.6.1.48
   2-Oxoglutarate + 5-Aminopentanoate <-> L-Glutamate + 5-Oxopentanoate  (cytosol)
   Genes: NZ_GG662014_1_513

4. glutarate-semialdehyde:NAD+ oxidoreductase, EC 1.2.1.20
   H2O + NAD + 5-Oxopentanoate <-> 2 H+ + NADH + Glutarate  (cytosol)
   Genes: NZ_GG662014_1_295

5. 4-aminobutanal:NAD+ 1-oxidoreductase, EC 1.2.1.3
   H2O + NAD + 4-Aminobutanal -> 2 H+ + NADH + GABA  (cytosol)
   Genes: NZ_GG662014_1_295 or NZ_GG662014_1_735

6. rxn05118, EC 2.6.1.82
   4-Aminobutanal <-> H2O + 1-Pyrroline  (cytosol)
   Genes: NZ_GG662014_1_513

7. 1-pyrroline dehydrogenase, EC 1.2.1.19
   2 H2O + NAD + 1-Pyrroline -> 2 H+ + NADH + GABA  (cytosol)
   Genes: NZ_GG662014_1_295

Subsystem: L-lysine degradation X